A KEGG organism pathway
Organism: Arthrobacter sp. 7749 (Prokaryotes > Bacteria > Actinomycetota > Arthrobacter)
Genes are placed on KEGG's reference pathway by orthology. The organism may not use every step.

Reaction sequence 1:
Step 1: 5-Phospho-alpha-D-ribose 1-diphosphate + L-Glutamine => 5-Phosphoribosylamine. 5-Phosphoribosylamine + Diphosphate + L-Glutamate <=> L-Glutamine + 5-Phospho-alpha-D-ribose 1-diphosphate + H2O (R01072, EC 2.4.2.14). Catalysed by amidophosphoribosyltransferase: CGQ24_05470.
Step 2: 5-Phosphoribosylamine => 5'-Phosphoribosylglycinamide. ATP + 5-Phosphoribosylamine + Glycine <=> ADP + Orthophosphate + 5'-Phosphoribosylglycinamide (R04144, EC 6.3.4.13). Catalysed by phosphoribosylamine---glycine ligase: CGQ24_05495.
Step 3: 5'-Phosphoribosylglycinamide => 5'-Phosphoribosyl-N-formylglycinamide. 10-Formyltetrahydrofolate + 5'-Phosphoribosylglycinamide <=> Tetrahydrofolate + 5'-Phosphoribosyl-N-formylglycinamide (R04325, EC 2.1.2.2). Catalysed by phosphoribosylglycinamide formyltransferase 1: CGQ24_15830.
Step 4: 5'-Phosphoribosyl-N-formylglycinamide => 2-(Formamido)-N1-(5'-phosphoribosyl)acetamidine. ATP + 5'-Phosphoribosyl-N-formylglycinamide + L-Glutamine + H2O <=> ADP + Orthophosphate + 2-(Formamido)-N1-(5'-phosphoribosyl)acetamidine + L-Glutamate (R04463, EC 6.3.5.3). Catalysed by phosphoribosylformylglycinamidine synthase subunit PurS: CGQ24_17825; phosphoribosylformylglycinamidine synthase subunit PurQ / glutaminase: CGQ24_17830; phosphoribosylformylglycinamidine synthase subunit PurL: CGQ24_17835.
Step 5: 2-(Formamido)-N1-(5'-phosphoribosyl)acetamidine => Aminoimidazole ribotide. ATP + 2-(Formamido)-N1-(5'-phosphoribosyl)acetamidine <=> ADP + Orthophosphate + Aminoimidazole ribotide (R04208, EC 6.3.3.1). Catalysed by phosphoribosylformylglycinamidine cyclo-ligase: CGQ24_05465.
Step 6: Aminoimidazole ribotide => 5-Carboxyamino-1-(5-phospho-D-ribosyl)imidazole. ATP + Aminoimidazole ribotide + HCO3- <=> ADP + Orthophosphate + 5-Carboxyamino-1-(5-phospho-D-ribosyl)imidazole (R07404, EC 6.3.4.18). Catalysed by 5-(carboxyamino)imidazole ribonucleotide synthase: CGQ24_15280.
Step 7: 5-Carboxyamino-1-(5-phospho-D-ribosyl)imidazole <=> 1-(5-Phospho-D-ribosyl)-5-amino-4-imidazolecarboxylate (R07405, EC 5.4.99.18). Catalysed by 5-(carboxyamino)imidazole ribonucleotide mutase: purE (CGQ24_15285).
Step 8: 1-(5-Phospho-D-ribosyl)-5-amino-4-imidazolecarboxylate <=> 1-(5'-Phosphoribosyl)-5-amino-4-(N-succinocarboxamide)-imidazole. ATP + 1-(5-Phospho-D-ribosyl)-5-amino-4-imidazolecarboxylate + L-Aspartate <=> ADP + Orthophosphate + 1-(5'-Phosphoribosyl)-5-amino-4-(N-succinocarboxamide)-imidazole (R04591, EC 6.3.2.6). Catalysed by phosphoribosylaminoimidazole-succinocarboxamide synthase: CGQ24_05500.
Step 9: 1-(5'-Phosphoribosyl)-5-amino-4-(N-succinocarboxamide)-imidazole <=> 1-(5'-Phosphoribosyl)-5-amino-4-imidazolecarboxamide. 1-(5'-Phosphoribosyl)-5-amino-4-(N-succinocarboxamide)-imidazole <=> Fumarate + 1-(5'-Phosphoribosyl)-5-amino-4-imidazolecarboxamide (R04559, EC 4.3.2.2). Catalysed by adenylosuccinate lyase: CGQ24_03275.
Step 10: 1-(5'-Phosphoribosyl)-5-amino-4-imidazolecarboxamide => 1-(5'-Phosphoribosyl)-5-formamido-4-imidazolecarboxamide. 10-Formyltetrahydrofolate + 1-(5'-Phosphoribosyl)-5-amino-4-imidazolecarboxamide <=> Tetrahydrofolate + 1-(5'-Phosphoribosyl)-5-formamido-4-imidazolecarboxamide (R04560, EC 2.1.2.3). Catalysed by phosphoribosylaminoimidazolecarboxamide formyltransferase / IMP cyclohydrolase: CGQ24_15745.
Step 11: 1-(5'-Phosphoribosyl)-5-formamido-4-imidazolecarboxamide <=> IMP. IMP + H2O <=> 1-(5'-Phosphoribosyl)-5-formamido-4-imidazolecarboxamide (R01127, EC 3.5.4.10). Catalysed by phosphoribosylaminoimidazolecarboxamide formyltransferase / IMP cyclohydrolase: CGQ24_15745.

Reaction sequence 2 (genes listed for only part of it):
Step 1: AMP => IMP. Reaction R00181. No gene is listed for this step.
Step 2: IMP => Inosine. IMP + H2O <=> Inosine + Orthophosphate (R01126, EC 3.1.3.5). Catalysed by 5'-nucleotidase: CGQ24_18080.
Step 3: From the substrate of step 1: AMP => Adenosine. AMP + H2O <=> Adenosine + Orthophosphate (R00183, EC 3.1.3.5). Catalysed by 5'-nucleotidase: CGQ24_18080.
Step 4: Adenosine => Inosine. Adenosine + H2O <=> Inosine + Ammonia (R01560, EC 3.5.4.4). Catalysed by adenosine deaminase: CGQ24_15450; purine-nucleoside/S-methyl-5'-thioadenosine phosphorylase / adenosine deaminase: CGQ24_07825.
Step 5: Inosine <=> Hypoxanthine. Inosine + Orthophosphate <=> Hypoxanthine + alpha-D-Ribose 1-phosphate (R01863, EC 2.4.2.1). Catalysed by purine-nucleoside phosphorylase: CGQ24_15015; purine-nucleoside/S-methyl-5'-thioadenosine phosphorylase / adenosine deaminase: CGQ24_07825.
Step 6: Hypoxanthine => Xanthine. Hypoxanthine + NAD+ + H2O <=> Xanthine + NADH + H+ (R01768, EC 1.17.1.4). Catalysed by xanthine dehydrogenase small subunit: CGQ24_16270; xanthine dehydrogenase large subunit: xdhB (CGQ24_16265).
Step 7: Xanthine => Urate. Xanthine + NAD+ + H2O <=> Urate + NADH + H+ (R02103, EC 1.17.1.4). Catalysed by xanthine dehydrogenase small subunit: CGQ24_16270; xanthine dehydrogenase large subunit: xdhB.

Reaction sequence 3:
Step 1: IMP => Xanthosine 5'-phosphate. IMP + NAD+ + H2O <=> Xanthosine 5'-phosphate + NADH + H+ (R01130, EC 1.1.1.205). Catalysed by IMP dehydrogenase: CGQ24_06870, CGQ24_06900.
Step 2: Xanthosine 5'-phosphate => GMP. ATP + Xanthosine 5'-phosphate + Ammonia <=> AMP + Diphosphate + GMP (R01230, EC 6.3.5.2). Catalysed by GMP synthase (glutamine-hydrolysing): CGQ24_13255, CGQ24_17310. Alternatively: ATP + Xanthosine 5'-phosphate + L-Glutamine + H2O <=> AMP + Diphosphate + GMP + L-Glutamate (R01231, EC 6.3.5.2). Catalysed by GMP synthase (glutamine-hydrolysing): CGQ24_13255, CGQ24_17310.
Step 3: GMP <=> GDP. ATP + GMP <=> ADP + GDP (R00332, EC 2.7.4.8). Catalysed by guanylate kinase: CGQ24_09800.
Step 4: GDP <=> GTP. ATP + GDP <=> ADP + GTP (R00330, EC 2.7.4.6). Catalysed by nucleoside-diphosphate kinase: CGQ24_09135.

Reaction sequence 4:
Step 1: IMP => N6-(1,2-Dicarboxyethyl)-AMP. GTP + IMP + L-Aspartate <=> GDP + Orthophosphate + N6-(1,2-Dicarboxyethyl)-AMP (R01135, EC 6.3.4.4). Catalysed by adenylosuccinate synthase: CGQ24_18010.
Step 2: N6-(1,2-Dicarboxyethyl)-AMP => AMP. N6-(1,2-Dicarboxyethyl)-AMP <=> Fumarate + AMP (R01083, EC 4.3.2.2). Catalysed by adenylosuccinate lyase: CGQ24_03275.
Step 3: AMP <=> ADP. ATP + AMP <=> 2 ADP (R00127, EC 2.7.4.3). Catalysed by adenylate kinase: CGQ24_06710.
Step 4: ADP <=> ATP. ATP + NDP <=> ADP + Nucleoside triphosphate (R00331, EC 2.7.4.6). Catalysed by nucleoside-diphosphate kinase: CGQ24_09135.

Reaction sequence 5:
Step 1: ADP => dADP. dADP + Thioredoxin disulfide + H2O <=> Thioredoxin + ADP (R02017, EC 1.17.4.1). Catalysed by ribonucleoside-diphosphate reductase alpha chain: CGQ24_09240; ribonucleoside-diphosphate reductase beta chain: nrdF (CGQ24_09245).
Step 2: dADP <=> dATP. ATP + dADP <=> ADP + dATP (R01137, EC 2.7.4.6). Catalysed by nucleoside-diphosphate kinase: CGQ24_09135.
Step 3: New starting compound: GDP => dGDP. dGDP + Thioredoxin disulfide + H2O <=> GDP + Thioredoxin (R02019, EC 1.17.4.1). Catalysed by ribonucleoside-diphosphate reductase alpha chain: CGQ24_09240; ribonucleoside-diphosphate reductase beta chain: nrdF.
Step 4: dGDP <=> dGTP. ATP + dGDP <=> ADP + dGTP (R01857, EC 2.7.4.6). Catalysed by nucleoside-diphosphate kinase: CGQ24_09135.
Step 5: New starting compound: CDP => dCDP. dCDP + Thioredoxin disulfide + H2O <=> Thioredoxin + CDP (R02024, EC 1.17.4.1). Catalysed by ribonucleoside-diphosphate reductase alpha chain: CGQ24_09240; ribonucleoside-diphosphate reductase beta chain: nrdF.
Step 6: dCDP => dCTP. ATP + dCDP <=> ADP + dCTP (R02326, EC 2.7.4.6). Catalysed by nucleoside-diphosphate kinase: CGQ24_09135.
Step 7: New starting compound: UDP => dUDP. dUDP + Thioredoxin disulfide + H2O <=> Thioredoxin + UDP (R02018, EC 1.17.4.1). Catalysed by ribonucleoside-diphosphate reductase alpha chain: CGQ24_09240; ribonucleoside-diphosphate reductase beta chain: nrdF.
Step 8: dUDP => dUTP. ATP + dUDP <=> ADP + dUTP (R02331, EC 2.7.4.6). Catalysed by nucleoside-diphosphate kinase: CGQ24_09135.

Reaction sequence 6:
Step 1: GMP => Guanosine. GMP + H2O <=> Guanosine + Orthophosphate (R01227, EC 3.1.3.5). Catalysed by 5'-nucleotidase: CGQ24_18080.
Step 2: Guanosine <=> Guanine. Guanosine + Orthophosphate <=> Guanine + alpha-D-Ribose 1-phosphate (R02147, EC 2.4.2.1). Catalysed by purine-nucleoside phosphorylase: CGQ24_15015; purine-nucleoside/S-methyl-5'-thioadenosine phosphorylase / adenosine deaminase: CGQ24_07825.
Step 3: Guanine => Xanthine. Guanine + H2O <=> Xanthine + Ammonia (R01676, EC 3.5.4.3). Catalysed by guanine deaminase: CGQ24_03650.
Step 4: Xanthine => Urate. Reaction R02103 (CGQ24_16270, xdhB), as in step 7 of reaction sequence 2.

Reaction sequence 7 (genes listed for only part of it):
Step 1: Xanthine => Urate. Reaction R02103 (CGQ24_16270, xdhB), as in step 7 of reaction sequence 2.
Step 2: Urate => 5-Hydroxyisourate. Urate + Oxygen + H2O <=> 5-Hydroxyisourate + Hydrogen peroxide (R02106, EC 1.7.3.3). Catalysed by urate oxidase: pucL (CGQ24_00975).
Step 3: 5-Hydroxyisourate => 5-Hydroxy-2-oxo-4-ureido-2,5-dihydro-1H-imidazole-5-carboxylate. 5-Hydroxyisourate + H2O <=> 5-Hydroxy-2-oxo-4-ureido-2,5-dihydro-1H-imidazole-5-carboxylate (R06601, EC 3.5.2.17). Catalysed by 5-hydroxyisourate hydrolase: uraH (CGQ24_00970).
Step 4: 5-Hydroxy-2-oxo-4-ureido-2,5-dihydro-1H-imidazole-5-carboxylate => (S)-Allantoin. 5-Hydroxy-2-oxo-4-ureido-2,5-dihydro-1H-imidazole-5-carboxylate <=> (S)-Allantoin + CO2 (R06604, EC 4.1.1.97). Catalysed by 2-oxo-4-hydroxy-4-carboxy-5-ureidoimidazoline decarboxylase: uraD (CGQ24_00965).
Step 5: (S)-Allantoin <=> Allantoate. (S)-Allantoin + H2O <=> Allantoate (R02425, EC 3.5.2.5). Catalysed by allantoinase: allB (CGQ24_01050).
Step 6: Allantoate <=> Urea. Reaction R02422. No gene is listed for this step.

Further reactions:
* D-Ribose 5-phosphate => 5-Phospho-alpha-D-ribose 1-diphosphate. ATP + D-Ribose 5-phosphate <=> AMP + 5-Phospho-alpha-D-ribose 1-diphosphate (R01049, EC 2.7.6.1). Catalysed by ribose-phosphate pyrophosphokinase: CGQ24_03595, CGQ24_15080.
* 1-(5'-Phosphoribosyl)-5-amino-4-imidazolecarboxamide <=> 5-Amino-4-imidazolecarboxyamide. 1-(5'-Phosphoribosyl)-5-amino-4-imidazolecarboxamide + Diphosphate <=> 5-Amino-4-imidazolecarboxyamide + 5-Phospho-alpha-D-ribose 1-diphosphate (R04378, EC 2.4.2.7). Catalysed by adenine phosphoribosyltransferase: CGQ24_10680, CGQ24_13275.
* Adenine => Hypoxanthine. Adenine + H2O <=> Hypoxanthine + Ammonia (R01244, EC 3.5.4.2). Catalysed by adenine deaminase: CGQ24_03925.
* Hypoxanthine => IMP. IMP + Diphosphate <=> Hypoxanthine + 5-Phospho-alpha-D-ribose 1-diphosphate (R01132, EC 2.4.2.8). Catalysed by hypoxanthine phosphoribosyltransferase: hpt (CGQ24_00060).
* Adenine <=> Deoxyadenosine. Deoxyadenosine + Orthophosphate <=> Adenine + 2-Deoxy-D-ribose 1-phosphate (R02557, EC 2.4.2.1). Catalysed by purine-nucleoside phosphorylase: CGQ24_15015.
* dAMP <=> dADP. ATP + dAMP <=> ADP + dADP (R01547, EC 2.7.4.3). Catalysed by adenylate kinase: CGQ24_06710.
* dAMP <=> Deoxyadenosine. dAMP + H2O <=> Deoxyadenosine + Orthophosphate (R02088, EC 3.1.3.5). Catalysed by 5'-nucleotidase: CGQ24_18080.
* Deoxyadenosine => Deoxyinosine. Deoxyadenosine + H2O <=> Deoxyinosine + Ammonia (R02556, EC 3.5.4.4). Catalysed by adenosine deaminase: CGQ24_15450.
* Deoxyinosine <=> Hypoxanthine. Deoxyinosine + Orthophosphate <=> Hypoxanthine + 2-Deoxy-D-ribose 1-phosphate (R02748, EC 2.4.2.1). Catalysed by purine-nucleoside phosphorylase: CGQ24_15015.
* AMP <=> Adenine. AMP + Diphosphate <=> Adenine + 5-Phospho-alpha-D-ribose 1-diphosphate (R00190, EC 2.4.2.7). Catalysed by adenine phosphoribosyltransferase: CGQ24_10680, CGQ24_13275.
* Inosine => Hypoxanthine. Inosine + H2O <=> Hypoxanthine + D-Ribose (R01770, EC 3.2.2.1, 3.2.2.2). Catalysed by purine nucleosidase: CGQ24_08380; inosine/uridine nucleosidase: rihB (CGQ24_16765).
* Adenosine => Adenine. Adenosine + H2O <=> Adenine + D-Ribose (R01245, EC 3.2.2.1). Catalysed by purine nucleosidase: CGQ24_08380.
* Adenosine <=> Adenine. Adenosine + Orthophosphate <=> Adenine + alpha-D-Ribose 1-phosphate (R01561, EC 2.4.2.1). Catalysed by purine-nucleoside phosphorylase: CGQ24_15015; purine-nucleoside/S-methyl-5'-thioadenosine phosphorylase / adenosine deaminase: CGQ24_07825.
* Xanthine => Xanthosine 5'-phosphate. Xanthosine 5'-phosphate + Diphosphate <=> Xanthine + 5-Phospho-alpha-D-ribose 1-diphosphate (R02142, EC 2.4.2.8). Catalysed by hypoxanthine phosphoribosyltransferase: hpt.
* Xanthosine 5'-phosphate => Xanthosine. Xanthosine 5'-phosphate + H2O <=> Xanthosine + Orthophosphate (R02719, EC 3.1.3.5). Catalysed by 5'-nucleotidase: CGQ24_18080.
* Xanthosine => Xanthine. Xanthosine + H2O <=> Xanthine + D-Ribose (R02143, EC 3.2.2.1). Catalysed by purine nucleosidase: CGQ24_08380.
* Xanthosine <=> Xanthine. Xanthosine + Orthophosphate <=> Xanthine + alpha-D-Ribose 1-phosphate (R02297, EC 2.4.2.1). Catalysed by purine-nucleoside phosphorylase: CGQ24_15015.
* (S)-Allantoin <=> (R)(-)-Allantoin (R03925, EC 5.1.99.3). Catalysed by allantoin racemase: CGQ24_01020.
* (S)-Ureidoglycine => (S)-Ureidoglycolate. (S)-Ureidoglycine + H2O <=> (S)-Ureidoglycolate + Ammonia (R05554, EC 3.5.3.26). Catalysed by (S)-ureidoglycine aminohydrolase: CGQ24_01005.
* Urea => HCO3- + Ammonia. Urea + 2 H2O <=> HCO3- + 2 Ammonia (R13420, EC 3.5.1.5). Catalysed by urease subunit alpha: ureC (CGQ24_18205); urease subunit beta: CGQ24_18210; urease subunit gamma: CGQ24_18215.
* ADP => P1,P4-Bis(5'-adenosyl)tetraphosphate. ADP + ATP <=> Orthophosphate + P1,P4-Bis(5'-adenosyl)tetraphosphate (R00126, EC 2.7.7.53). Catalysed by ATP adenylyltransferase: CGQ24_09560.
* ATP => 3',5'-Cyclic AMP. ATP <=> 3',5'-Cyclic AMP + Diphosphate (R00089, EC 4.6.1.1). Catalysed by adenylate cyclase: CGQ24_14875.
* GMP => IMP. IMP + Ammonia + NADP+ <=> GMP + NADPH + H+ (R01134, EC 1.7.1.7). Catalysed by GMP reductase: CGQ24_03905.
* Guanosine => Guanine. Guanosine + H2O <=> Guanine + D-Ribose (R01677, EC 3.2.2.1). Catalysed by purine nucleosidase: CGQ24_08380.
* Guanine => GMP. GMP + Diphosphate <=> Guanine + 5-Phospho-alpha-D-ribose 1-diphosphate (R01229, EC 2.4.2.8). Catalysed by hypoxanthine phosphoribosyltransferase: hpt.
* dGTP => dGMP. dGTP + H2O <=> dGMP + Diphosphate (R01855, EC 3.6.1.-). Catalysed by XTP/dITP diphosphohydrolase: rdgB (CGQ24_12390).
* dGMP <=> Deoxyguanosine. dGMP + H2O <=> Deoxyguanosine + Orthophosphate (R01968, EC 3.1.3.5). Catalysed by 5'-nucleotidase: CGQ24_18080.
* dGMP <=> dGDP. ATP + dGMP <=> ADP + dGDP (R02090, EC 2.7.4.8). Catalysed by guanylate kinase: CGQ24_09800.
* N6-Succino-2-amino-2'-deoxyadenylate => dZMP. N6-Succino-2-amino-2'-deoxyadenylate <=> dZMP + Fumarate (R12851, EC 4.3.2.2). Catalysed by adenylosuccinate lyase: CGQ24_03275.
* dZMP => dZDP. dZMP + ATP <=> dZDP + ADP (R12852, EC 2.7.4.8). Catalysed by guanylate kinase: CGQ24_09800.
* dZDP => dZTP. dZDP + ATP <=> dZTP + ADP (R12853, EC 2.7.4.6). Catalysed by nucleoside-diphosphate kinase: CGQ24_09135.
* Deoxyguanosine <=> Guanine. Deoxyguanosine + Orthophosphate <=> Guanine + 2-Deoxy-D-ribose 1-phosphate (R01969, EC 2.4.2.1). Catalysed by purine-nucleoside phosphorylase: CGQ24_15015.
* dGTP => Deoxyguanosine. dGTP + H2O <=> Deoxyguanosine + Triphosphate (R01856, EC 3.1.5.1). Catalysed by dGTPase: CGQ24_14470, CGQ24_15725.
* GTP => Guanosine 3'-diphosphate 5'-triphosphate. ATP + GTP <=> AMP + Guanosine 3'-diphosphate 5'-triphosphate (R00429, EC 2.7.6.5). Catalysed by GTP diphosphokinase / guanosine-3',5'-bis(diphosphate) 3'-diphosphatase: CGQ24_09630.
* Guanosine 3'-diphosphate 5'-triphosphate <=> Guanosine 3',5'-bis(diphosphate). Guanosine 3'-diphosphate 5'-triphosphate + H2O <=> Guanosine 3',5'-bis(diphosphate) + Orthophosphate (R03409, EC 3.6.1.11, 3.6.1.40). Catalysed by exopolyphosphatase / guanosine-5'-triphosphate,3'-diphosphate pyrophosphatase: CGQ24_05650, CGQ24_15425.
* Guanosine 3',5'-bis(diphosphate) <=> GDP. Guanosine 3',5'-bis(diphosphate) + H2O <=> GDP + Diphosphate (R00336, EC 3.1.7.2). Catalysed by GTP diphosphokinase / guanosine-3',5'-bis(diphosphate) 3'-diphosphatase: CGQ24_09630.
* GTP => 3',5'-Cyclic GMP. GTP <=> 3',5'-Cyclic GMP + Diphosphate (R00434, EC 4.6.1.1). Catalysed by adenylate cyclase: CGQ24_14875.
* IDP <=> ITP. ATP + IDP <=> ADP + ITP (R00722, EC 2.7.4.6). Catalysed by nucleoside-diphosphate kinase: CGQ24_09135.
* ITP => IMP. ITP + H2O <=> IMP + Diphosphate (R00720, EC 3.6.1.66). Catalysed by XTP/dITP diphosphohydrolase: rdgB.
* alpha-D-Ribose 1-phosphate <=> D-Ribose 5-phosphate (R01057, EC 5.4.2.2). Catalysed by phosphoglucomutase: CGQ24_00180.
* XTP => Xanthosine 5'-phosphate. XTP + H2O <=> Xanthosine 5'-phosphate + Diphosphate (R02720, EC 3.6.1.66). Catalysed by XTP/dITP diphosphohydrolase: rdgB.
* dIDP <=> dITP. ATP + dIDP <=> ADP + dITP (R03530, EC 2.7.4.6). Catalysed by nucleoside-diphosphate kinase: CGQ24_09135.
* dITP => 2'-Deoxyinosine 5'-phosphate. dITP + H2O <=> 2'-Deoxyinosine 5'-phosphate + Diphosphate (R03531, EC 3.6.1.66). Catalysed by XTP/dITP diphosphohydrolase: rdgB.
* Sulfate => Adenylyl sulfate. ATP + Sulfate <=> Diphosphate + Adenylyl sulfate (R00529, EC 2.7.7.4). Catalysed by sulfate adenylyltransferase subunit 1: CGQ24_09075; sulfate adenylyltransferase subunit 2: CGQ24_09070.
* Adenylyl sulfate => P1,P4-Bis(5'-adenosyl)tetraphosphate. Adenylyl sulfate + ATP <=> Sulfate + P1,P4-Bis(5'-adenosyl)tetraphosphate (R01618, EC 2.7.7.53). Catalysed by ATP adenylyltransferase: CGQ24_09560.

This pathway is Purine metabolism - Arthrobacter sp. 7749.
KEGG pathway artq00230
Class: Metabolism > Nucleotide metabolism

Modules complete in this genome:
* De novo purine biosynthesis, PRPP + glutamine => IMP (M00048)
* Adenine ribonucleotide biosynthesis, IMP => ADP,ATP (M00049)
* Guanine ribonucleotide biosynthesis, IMP => GDP,GTP (M00050)
* Deoxyribonucleotide biosynthesis, ADP/GDP/CDP/UDP => dATP/dGTP/dCTP/dUTP (M00053)
* PRPP biosynthesis, ribose-5P => PRPP (M00005)
* Guanine ribonucleotide degradation, GMP => Urate (M00959)
* Adenine ribonucleotide degradation, AMP => Urate (M00958)
